NAD metabolism in Lachnospira multipara LB2003
Subsystem of AGORA2 Lachnospira multipara LB2003, a genome-scale metabolic model of Lachnospira multipara LB2003, version 2.01. It holds 14 reactions and 9 genes.
Reactions are grouped by the subsystem they have in other AGORA2 strains.

reaction | equation | compartment | EC | gene rule | PMID
L-aspartate oxidase | L-aspartate + Water + O2 → Hydrogen peroxide + Ammonium + Oxaloacetate | cytoplasm | 1.4.3.16 | T537_RS0102530 | -
L-aspartate oxidase | L-aspartate + Fumarate → proton + Iminoaspartate + Succinate | cytoplasm | 1.4.3.16 | - | -
quinolinate synthase | Dihydroxyacetone phosphate + Iminoaspartate → 2 Water + hydrogenphosphate + quinolinate(2-) | cytoplasm | 4.1.99.- | T537_RS0102535 | -
Nicotinate-Nucleotide Diphosphorylase (Carboxylating) | 2 proton + 5-Phospho-alpha-D-ribose 1-diphosphate + quinolinate(2-) → Carbon dioxide + Nicotinate D-ribonucleotide + Diphosphate | cytoplasm | 2.4.2.19 | T537_RS0102525 | -
Nicotinate-Nucleotide Adenylyltransferase | ATP + proton + Nicotinate D-ribonucleotide → Deamino-NAD+ + Diphosphate | cytoplasm | 2.7.7.1, 2.7.7.18 | T537_RS0101730 | -
NAD synthase (nh3) | ATP + Deamino-NAD+ + Ammonium → AMP + proton + Nicotinamide adenine dinucleotide + Diphosphate | cytoplasm | 6.3.1.5, 6.3.5.1 | T537_RS0109025 | -
NAD Synthase (Glutamine-Hydrolysing) | ATP + Deamino-NAD+ + L-glutamine + Water → AMP + L-glutamate + proton + Nicotinamide adenine dinucleotide + Diphosphate | cytoplasm | 6.3.5.1 | T537_RS0109025 | -
Nicotinate-nucleotide dimethylbenzimidazole phosphoribosyltransferase | 5,6-Dimethylbenzimidazole + Nicotinate D-ribonucleotide → N1-(5-Phospho-alpha-D-ribosyl)-5,6-dimethylbenzimidazole + proton + Nicotinate | cytoplasm | 2.4.2.21 | - | -
NAPRTase | proton + Nicotinate + 5-Phospho-alpha-D-ribose 1-diphosphate → Nicotinate D-ribonucleotide + Diphosphate | cytoplasm | 2.4.2.11 | T537_RS0107525 | -
nucleotide phosphatase | proton + Nicotinate + alpha-D-Ribose 1-phosphate ⇌ Nicotinate D-ribonucleoside + hydrogenphosphate | cytoplasm | 2.4.2.1 | T537_RS0100965 or T537_RS0101905 | -
L-aspartate oxidase | L-aspartate + O2 → Hydrogen peroxide + proton + Iminoaspartate | cytoplasm | 1.4.3.16 | T537_RS0102530 | -
NAD Kinase | ATP + Nicotinamide adenine dinucleotide → ADP + proton + Nicotinamide adenine dinucleotide phosphate | cytoplasm | 2.7.1.23 | T537_RS0101380 | -
NAD kinase (dTTP) | dTTP + Nicotinamide adenine dinucleotide → dTDP + proton + Nicotinamide adenine dinucleotide phosphate | cytoplasm | 2.7.1.23 | T537_RS0101380 | -
Purine-Nucleoside Phosphorylase | hydrogenphosphate + N-Ribosylnicotinamide ⇌ proton + Nicotinamide + alpha-D-Ribose 1-phosphate | cytoplasm | 2.4.2.-, 2.4.2.1 | T537_RS0101905 or T537_RS0100965 | -

Genes: T537_RS0102530, T537_RS0101380, T537_RS0109025, T537_RS0107525, T537_RS0101730, T537_RS0102525, T537_RS0100965, T537_RS0101905, T537_RS0102535